Alanine, aspartate and glutamate metabolism in Lactobacillus rhamnosus (strain ATCC 53103 / GG)
Subsystem of Path2Models BMID000000142023, a genome-scale metabolic model of Lactobacillus rhamnosus (strain ATCC 53103 / GG). It holds 24 reactions and 43 genes.
The model assigns no subsystems; reactions are grouped by the KEGG pathway of their KEGG reaction, so a group may be only a fragment of its pathway. Arrows are two-way because the pipeline did not curate directions.

reaction | equation | compartment | EC | gene rule | PMID
5-phosphoribosylamine:diphosphate phospho-alpha-D-ribosyltransferase (glutamate-amidating) | H2O + L-glutamine zwitterion + 5-phosphoribosyl diphosphate <-> diphosphate(3-) + 5-phosphonato-D-ribosylaminium(1-) + L-glutamate | intracellular | 2.4.2.14 | LGG_01808 or MetaCyc_GCGS_891_MONOMER or MetaCyc_GCGS_1789_MONOMER | -
hydrogen-carbonate:L-glutamine amido-ligase (ADP-forming, carbamate-phosphorylating) | H2O + 2 ATP + L-glutamine zwitterion + bicarbonate <-> 2 H(+) + carbamoyl phosphate(2-) + 2 ADP + L-glutamate + phosphate | intracellular | 6.3.5.5 | LGG_01456 or LGG_01457 or MetaCyc_GCGS_1442_MONOMER or MetaCyc_GCGS_1443_MONOMER | -
carbamoyl-phosphate:L-aspartate carbamoyltransferase | H(+) + N-carbamoyl-L-aspartate(2-) + phosphate <-> carbamoyl phosphate(2-) + L-aspartate(1-) | intracellular | 2.1.3.2 | LGG_01459 or MetaCyc_GCGS_1445_MONOMER | -
IMP:L-aspartate ligase (GDP-forming) | H(+) + IMP(2-) + L-aspartate(1-) + GTP <-> 2 H(+) + GDP(2-) + N(6)-(1,2-dicarboxylatoethyl)-AMP(4-) + phosphate | intracellular | 6.3.4.4 | LGG_00133 or MetaCyc_GCGS_133_MONOMER | -
N6-(1,2-dicarboxyethyl)AMP AMP-lyase (fumarate-forming) | AMP + fumarate(2-) <-> N(6)-(1,2-dicarboxylatoethyl)-AMP(4-) | intracellular | 4.3.2.2 | LGG_01079 or MetaCyc_GCGS_1072_MONOMER | -
L-aspartate:L-glutamine amido-ligase (AMP-forming) | H2O + ATP + L-glutamine zwitterion + L-aspartate(1-) <-> H(+) + diphosphate(3-) + AMP + L-asparagine zwitterion + L-glutamate | intracellular | 6.3.5.4 | LGG_02175 or LGG_02256 or LGG_02530 or LGG_02531 or MetaCyc_GCGS_2147_MONOMER | -
L-Asparagine amidohydrolase | NH4(+) + L-aspartate(1-) <-> L-asparagine zwitterion + H2O | intracellular | 3.5.1.1, 3.5.1.38, 3.5.5.4 | LGG_02256 or LGG_02175 or MetaCyc_GCGS_2224_MONOMER or MetaCyc_GCGS_2699_MONOMER | -
L-aspartate:ammonia ligase (AMP-forming) | H(+) + diphosphate(3-) + AMP + L-asparagine zwitterion <-> NH4(+) + ATP + L-aspartate(1-) | intracellular | 6.3.1.1, 6.3.5.4 | LGG_02175 or LGG_02256 or MetaCyc_GCGS_2147_MONOMER | -
aspartate racemase | D-aspartate(1-) <-> L-aspartate(1-) | intracellular | 5.1.1.13 | LGG_00258 or MetaCyc_GCGS_254_MONOMER | -
L-Citrulline:L-aspartate ligase (AMP-forming) | H(+) + diphosphate(3-) + AMP + (N(omega)-L-arginino)succinate(1-) <-> L-citrulline zwitterion + ATP + L-aspartate(1-) | intracellular | 6.3.4.5 | LGG_02817 or MetaCyc_GCGS_2780_MONOMER | -
L-Aspartate ammonia-lyase | NH4(+) + fumarate(2-) <-> L-aspartate(1-) | intracellular | 3.5.1.38, 4.3.1.1 | LGG_02872 or MetaCyc_GCGS_2832_MONOMER | -
L-Aspartate:2-oxoglutarate aminotransferase | oxaloacetate + L-glutamate <-> 2-oxoglutarate + L-aspartate(1-) | intracellular | 2.6.1.1 | MetaCyc_GCGS_1475_MONOMER | -
L-Glutamate:NADP+ oxidoreductase (transaminating) | H(+) + 2-oxoglutarate + L-glutamine zwitterion + NADPH <-> NADP(+) + 2 L-glutamate | intracellular | 1.4.1.13 | LGG_02530 or LGG_02531 or LGG_00607 or LGG_02175 or MetaCyc_GCGS_2497_MONOMER or MetaCyc_GCGS_2498_MONOMER | -
L-glutamate:NAD+ oxidoreductase (transaminating) | H(+) + NADH(2-) + 2-oxoglutarate + L-glutamine zwitterion <-> NAD(+) + 2 L-glutamate | intracellular | 1.4.1.14 | LGG_02530 or LGG_02531 or LGG_00607 or LGG_02175 or MetaCyc_GCGS_2497_MONOMER or MetaCyc_GCGS_2498_MONOMER | -
L-Glutamate:NADP+ oxidoreductase (deaminating) | H2O + NADP(+) + L-glutamate <-> H(+) + NH4(+) + 2-oxoglutarate + NADPH | intracellular | 1.4.1.13, 1.4.1.2, 1.4.1.3, 1.4.1.4 | LGG_00607 or LGG_02530 or LGG_02531 or MetaCyc_GCGS_2497_MONOMER or MetaCyc_GCGS_2498_MONOMER or MetaCyc_GCGS_599_MONOMER | -
L-glutamate:NAD+ oxidoreductase (deaminating) | H2O + NAD(+) + L-glutamate <-> H(+) + NADH(2-) + NH4(+) + 2-oxoglutarate | intracellular | 1.4.1.2, 1.4.1.3, 1.4.1.4 | LGG_00607 or LGG_02530 or LGG_02531 | -
4-aminobutanoate:2-oxoglutarate aminotransferase | 4-oxobutanoate + L-glutamate <-> 4-aminobutanoate + 2-oxoglutarate | intracellular | 2.6.1.19 | - | -
Succinate-semialdehyde:NAD+ oxidoreductase | 2 H(+) + NADH(2-) + succinate(2-) <-> 4-oxobutanoate + H2O + NAD(+) | intracellular | 1.2.1.16, 1.2.1.24 | LGG_02286 | -
Succinate-semialdehyde:NADP+ oxidoreductase | 2 H(+) + succinate(2-) + NADPH <-> 4-oxobutanoate + H2O + NADP(+) | intracellular | 1.2.1.16, 1.2.1.79 | LGG_02286 | -
L-Glutamate:ammonia ligase (ADP-forming) | H(+) + L-glutamine zwitterion + ADP + phosphate <-> NH4(+) + ATP + L-glutamate | intracellular | 6.3.1.2 | LGG_00536 or LGG_01696 or MetaCyc_GCGS_521_MONOMER or MetaCyc_GCGS_1677_MONOMER or MetaCyc_GCGS_1678_MONOMER | -
L-glutamine:D-fructose-6-phosphate isomerase (deaminating) | L-glutamine zwitterion + beta-D-fructofuranose 6-phosphate(2-) <-> 2-ammonio-2-deoxy-D-glucopyranose 6-phosphate(1-) + L-glutamate | intracellular | 2.6.1.16 | LGG_00983 or LGG_02593 or LGG_02913 or MetaCyc_GCGS_980_MONOMER | -
L-Glutamine amidohydrolase | H2O + L-glutamine zwitterion <-> NH4(+) + L-glutamate | intracellular | 1.4.1.13, 1.4.7.1, 3.5.1.2, 3.5.1.38, 4.3.3.6, 6.3.5.4, 6.3.5.5 | LGG_00536 or LGG_01696 or MetaCyc_GCGS_1442_MONOMER or MetaCyc_GCGS_1443_MONOMER or MetaCyc_GCGS_2147_MONOMER or MetaCyc_GCGS_2497_MONOMER or MetaCyc_GCGS_2498_MONOMER | -
Carbon-dioxide:ammonia ligase (ADP-forming,carbamate-phosphorylating) | 3 H(+) + carbamoyl phosphate(2-) + 2 ADP + phosphate <-> CO(2) + NH4(+) + H2O + 2 ATP | intracellular | 6.3.4.16 | MetaCyc_GCGS_1442_MONOMER or MetaCyc_GCGS_1443_MONOMER | -
2-(Nomega-L-arginino)succinate arginine-lyase (fumarate-forming) | L-argininium(1+) + fumarate(2-) <-> (N(omega)-L-arginino)succinate(1-) | intracellular | 4.3.2.1 | LGG_02818 or MetaCyc_GCGS_2781_MONOMER | -

Genes: LGG_01808, MetaCyc_GCGS_891_MONOMER, MetaCyc_GCGS_1789_MONOMER, LGG_01079, MetaCyc_GCGS_1072_MONOMER, LGG_00133, MetaCyc_GCGS_133_MONOMER, LGG_01456, LGG_01457, MetaCyc_GCGS_1442_MONOMER, MetaCyc_GCGS_1443_MONOMER, LGG_01459, MetaCyc_GCGS_1445_MONOMER, LGG_02175, LGG_02256, LGG_02530, LGG_02531, MetaCyc_GCGS_2147_MONOMER, MetaCyc_GCGS_2224_MONOMER, MetaCyc_GCGS_2699_MONOMER, LGG_00258, MetaCyc_GCGS_254_MONOMER, LGG_02817, MetaCyc_GCGS_2780_MONOMER, LGG_02872, MetaCyc_GCGS_2832_MONOMER, LGG_02818, MetaCyc_GCGS_2781_MONOMER, LGG_02286, LGG_00607, MetaCyc_GCGS_2497_MONOMER, MetaCyc_GCGS_2498_MONOMER, MetaCyc_GCGS_599_MONOMER, LGG_00536, LGG_01696, MetaCyc_GCGS_521_MONOMER, MetaCyc_GCGS_1677_MONOMER, MetaCyc_GCGS_1678_MONOMER, LGG_00983, LGG_02593, LGG_02913, MetaCyc_GCGS_980_MONOMER, MetaCyc_GCGS_1475_MONOMER